# Base excision repair - Francisella tularensis subsp. tularensis NE061598
KEGG pathway ftr03410
Organism: Francisella tularensis subsp. tularensis NE061598 (Prokaryotes > Bacteria > other Gammaproteobacteria > Francisella)
The steps and any description are KEGG's general ones. This genome's genes are matched to them by orthology.
Class: Genetic Information Processing > Replication and repair

## Genes
- NE061598_03715: endonuclease III [K10773; EC 3.2.2.-, 4.2.99.18]
- NE061598_08845: uracil-DNA glycosylase [K03648; EC 3.2.2.27]
- NE061598_03815: Methylpurine-DNA glycosylase family protein [K03652; EC 3.2.2.21]
- NE061598_03960: formamidopyrimidine-DNA glycosylase [K10563; EC 3.2.2.23, 4.2.99.18]
- NE061598_05495: exodeoxyribonuclease III [K01142; EC 3.1.11.2]
- NE061598_00630: DNA polymerase I [K02335; EC 2.7.7.7]
- NE061598_02665: Single-stranded-DNA-specific exonuclease [K07462; EC 3.1.-.-]
- NE061598_07700: DNA ligase, NAD-dependent [K01972; EC 6.5.1.2]
